One subsystem of Ecoli_iAF1260.glc.l3 (cnapy-org/metabolic-pathway-maps), a genome-scale metabolic model of an organism or community that the file does not name: 227 reactions (part 2 of 2).
The model file names no subsystems; reactions are grouped by the subsystem or pathway that their identifiers have in BiGG, VMH, KEGG or MetaCyc, so a group may be only a fragment of its pathway.

reaction | equation | compartment | EC | gene rule | PMID
Glycerophosphodiester phosphodiesterase (Glycerophosphoglycerol) | Glycerophosphoglycerol + H2O -> Glycerol + Glycerol 3-phosphate + H+ | periplasm | 3.1.4.46 | - | -
cardiolipin synthase (periplasmic, n-C12:0) | 2 Phosphatidylglycerol (didodecanoyl, n-C12:0) <-> cardiolipin (tetradodecanoyl, n-C12:0) + Glycerol | periplasm | - | - | -
cardiolipin hydrolase (periplasm, n-C12:0) | cardiolipin (tetradodecanoyl, n-C12:0) + H2O -> H+ + 1,2-didodecanoyl-sn-glycerol 3-phosphate + Phosphatidylglycerol (didodecanoyl, n-C12:0) | periplasm | - | - | -
Phospholipase A1 (phosphatidate, n-C12:0) (periplasm) | H2O + 1,2-didodecanoyl-sn-glycerol 3-phosphate -> 2-dodecanoyl-sn-glycerol 3-phosphate + Dodecanoate (n-C12:0) | periplasm | 3.1.1.32 | - | -
Phospholipase A2 (phosphatidate, n-C12:0) (periplasm) | H2O + 1,2-didodecanoyl-sn-glycerol 3-phosphate -> 1-dodecanoyl-sn-glycerol 3-phosphate + Dodecanoate (n-C12:0) + H+ | periplasm | 3.1.1.4 | - | -
Lysophospholipase L1 (2-acylglycerophosphotidate, n-C12:0) (periplasm) | 1-dodecanoyl-sn-glycerol 3-phosphate + H2O -> Dodecanoate (n-C12:0) + Glycerol 3-phosphate + H+ | periplasm | 3.1.1.5 | - | -
Phosphatidate phosphatase (periplasmic, n-C12:0) | H2O + 1,2-didodecanoyl-sn-glycerol 3-phosphate -> 1,2-Diacyl-sn-glycerol (didodecanoyl, n-C12:0) + Phosphate | periplasm | - | - | -
Phospholipase A2 (phosphatidylglycerol, n-C12:0) (periplasm) | H2O + Phosphatidylglycerol (didodecanoyl, n-C12:0) -> 1-Acyl-sn-glycero-3-phosphoglycerol (n-C12:0) + Dodecanoate (n-C12:0) + H+ | periplasm | - | - | -
Lysophospholipase L1 (2-acylglycerophosphoglycerol, n-C12:0) (periplasm) | 1-Acyl-sn-glycero-3-phosphoglycerol (n-C12:0) + H2O -> Dodecanoate (n-C12:0) + Glycerophosphoglycerol + H+ | periplasm | - | - | -
Phospholipase A1 (phosphatidylglycerol, n-C12:0) (periplasm) | H2O + Phosphatidylglycerol (didodecanoyl, n-C12:0) -> 2-Acyl-sn-glycero-3-phosphoglycerol (n-C12:0) + Dodecanoate (n-C12:0) + H+ | periplasm | - | - | -
cardiolipin synthase (periplasmic, n-C14:1) | 2 Phosphatidylglycerol (ditetradec-7-enoyl, n-C14:1) <-> cardiolipin (tetratetradec-7-enoyl, n-C14:1) + Glycerol | periplasm | - | - | -
cardiolipin hydrolase (periplasm, n-C14:1) | cardiolipin (tetratetradec-7-enoyl, n-C14:1) + H2O -> H+ + 1,2-ditetradec-7-enoyl-sn-glycerol 3-phosphate + Phosphatidylglycerol (ditetradec-7-enoyl, n-C14:1) | periplasm | - | - | -
Phospholipase A1 (phosphatidate, n-C14:1) (periplasm) | H2O + 1,2-ditetradec-7-enoyl-sn-glycerol 3-phosphate -> 2-tetradec-7-enoyl-sn-glycerol 3-phosphate + tetradecenoate (n-C14:1) | periplasm | 3.1.1.32 | - | -
Phospholipase A2 (phosphatidate, n-C14:1) (periplasm) | H2O + 1,2-ditetradec-7-enoyl-sn-glycerol 3-phosphate -> 1-tetradec-7-enoyl-sn-glycerol 3-phosphate + H+ + tetradecenoate (n-C14:1) | periplasm | 3.1.1.4 | - | -
Lysophospholipase L1 (2-acylglycerophosphotidate, n-C14:1) (periplasm) | 1-tetradec-7-enoyl-sn-glycerol 3-phosphate + H2O -> Glycerol 3-phosphate + H+ + tetradecenoate (n-C14:1) | periplasm | 3.1.1.5 | - | -
Phosphatidate phosphatase (periplasmic, n-C14:1) | H2O + 1,2-ditetradec-7-enoyl-sn-glycerol 3-phosphate -> 1,2-Diacyl-sn-glycerol (ditetradec-7-enoyl, n-C14:1) + Phosphate | periplasm | - | - | -
Phospholipase A1 (phosphatidylglycerol, n-C14:1) (periplasm) | H2O + Phosphatidylglycerol (ditetradec-7-enoyl, n-C14:1) -> 2-Acyl-sn-glycero-3-phosphoglycerol (n-C14:1) + H+ + tetradecenoate (n-C14:1) | periplasm | - | - | -
Phospholipase A2 (phosphatidylglycerol, n-C14:1) (periplasm) | H2O + Phosphatidylglycerol (ditetradec-7-enoyl, n-C14:1) -> 1-Acyl-sn-glycero-3-phosphoglycerol (n-C14:1) + H+ + tetradecenoate (n-C14:1) | periplasm | - | - | -
Lysophospholipase L1 (2-acylglycerophosphoglycerol, n-C14:1) (periplasm) | 1-Acyl-sn-glycero-3-phosphoglycerol (n-C14:1) + H2O -> Glycerophosphoglycerol + H+ + tetradecenoate (n-C14:1) | periplasm | - | - | -
cardiolipin synthase (periplasmic, n-C16:0) | 2 Phosphatidylglycerol (dihexadecanoyl, n-C16:0) <-> cardiolipin (tetrahexadecanoyl, n-C16:0) + Glycerol | periplasm | - | - | -
cardiolipin hydrolase (periplasm, n-C16:0) | cardiolipin (tetrahexadecanoyl, n-C16:0) + H2O -> H+ + 1,2-dihexadecanoyl-sn-glycerol 3-phosphate + Phosphatidylglycerol (dihexadecanoyl, n-C16:0) | periplasm | - | - | -
Phospholipase A1 (phosphatidate, n-C16:0) (periplasm) | H2O + 1,2-dihexadecanoyl-sn-glycerol 3-phosphate -> 2-hexadecanoyl-sn-glycerol 3-phosphate + Hexadecanoate (n-C16:0) | periplasm | 3.1.1.32 | - | -
Phospholipase A2 (phosphatidate, n-C16:0) (periplasm) | H2O + 1,2-dihexadecanoyl-sn-glycerol 3-phosphate -> 1-hexadecanoyl-sn-glycerol 3-phosphate + H+ + Hexadecanoate (n-C16:0) | periplasm | 3.1.1.4 | - | -
Lysophospholipase L1 (2-acylglycerophosphotidate, n-C16:0) (periplasm) | 1-hexadecanoyl-sn-glycerol 3-phosphate + H2O -> Glycerol 3-phosphate + H+ + Hexadecanoate (n-C16:0) | periplasm | 3.1.1.5 | - | -
Phosphatidate phosphatase (periplasmic, n-C16:0) | H2O + 1,2-dihexadecanoyl-sn-glycerol 3-phosphate -> 1,2-Diacyl-sn-glycerol (dihexadecanoyl, n-C16:0) + Phosphate | periplasm | 3.1.3.4 | - | -
Phospholipase A1 (phosphatidylglycerol, n-C16:0) (periplasm) | H2O + Phosphatidylglycerol (dihexadecanoyl, n-C16:0) -> 2-Acyl-sn-glycero-3-phosphoglycerol (n-C16:0) + H+ + Hexadecanoate (n-C16:0) | periplasm | - | - | -
apolipoprotein N-acyltransferase (phosphatidylglycerol, periplasm) | applipoprotein + Phosphatidylglycerol (dihexadecanoyl, n-C16:0) -> 2-Acyl-sn-glycero-3-phosphoglycerol (n-C16:0) + lipoprotein | periplasm | - | - | -
Phospholipase A2 (phosphatidylglycerol, n-C16:0) (periplasm) | H2O + Phosphatidylglycerol (dihexadecanoyl, n-C16:0) -> 1-Acyl-sn-glycero-3-phosphoglycerol (n-C16:0) + H+ + Hexadecanoate (n-C16:0) | periplasm | - | - | -
Lysophospholipase L1 (2-acylglycerophosphoglycerol, n-C16:0) (periplasm) | 1-Acyl-sn-glycero-3-phosphoglycerol (n-C16:0) + H2O -> Glycerophosphoglycerol + H+ + Hexadecanoate (n-C16:0) | periplasm | - | - | -
cardiolipin synthase (periplasmic, n-C18:0) | 2 Phosphatidylglycerol (dioctadecanoyl, n-C18:0) <-> cardiolipin (tetraoctadecanoyl, n-C18:0) + Glycerol | periplasm | - | - | -
cardiolipin hydrolase (periplasm, n-C18:0) | cardiolipin (tetraoctadecanoyl, n-C18:0) + H2O -> H+ + 1,2-dioctadecanoyl-sn-glycerol 3-phosphate + Phosphatidylglycerol (dioctadecanoyl, n-C18:0) | periplasm | - | - | -
Phosphatidate phosphatase (periplasmic, n-C18:0) | H2O + 1,2-dioctadecanoyl-sn-glycerol 3-phosphate -> 1,2-Diacyl-sn-glycerol (dioctadecanoyl, n-C18:0) + Phosphate | periplasm | - | - | -
Phospholipase A2 (phosphatidate, n-C18:0) (periplasm) | H2O + 1,2-dioctadecanoyl-sn-glycerol 3-phosphate -> 1-octadecanoyl-sn-glycerol 3-phosphate + H+ + octadecanoate (n-C18:0) | periplasm | 3.1.1.4 | - | -
Lysophospholipase L1 (2-acylglycerophosphotidate, n-C18:0) (periplasm) | 1-octadecanoyl-sn-glycerol 3-phosphate + H2O -> Glycerol 3-phosphate + H+ + octadecanoate (n-C18:0) | periplasm | 3.1.1.5 | - | -
Phospholipase A1 (phosphatidate, n-C18:0) (periplasm) | H2O + 1,2-dioctadecanoyl-sn-glycerol 3-phosphate -> 2-octadecanoyl-sn-glycerol 3-phosphate + octadecanoate (n-C18:0) | periplasm | 3.1.1.32 | - | -
Phospholipase A2 (phosphatidylglycerol, n-C18:0) (periplasm) | H2O + Phosphatidylglycerol (dioctadecanoyl, n-C18:0) -> 1-Acyl-sn-glycero-3-phosphoglycerol (n-C18:0) + H+ + octadecanoate (n-C18:0) | periplasm | - | - | -
Lysophospholipase L1 (2-acylglycerophosphoglycerol, n-C18:0) (periplasm) | 1-Acyl-sn-glycero-3-phosphoglycerol (n-C18:0) + H2O -> Glycerophosphoglycerol + H+ + octadecanoate (n-C18:0) | periplasm | - | - | -
Phospholipase A1 (phosphatidylglycerol, n-C18:0) (periplasm) | H2O + Phosphatidylglycerol (dioctadecanoyl, n-C18:0) -> 2-Acyl-sn-glycero-3-phosphoglycerol (n-C18:0) + H+ + octadecanoate (n-C18:0) | periplasm | - | - | -
cardiolipin synthase (periplasmic, n-C14:0) | 2 Phosphatidylglycerol (ditetradecanoyl, n-C14:0) <-> cardiolipin (tetratetradecanoyl, n-C14:0) + Glycerol | periplasm | - | - | -
cardiolipin hydrolase (periplasm, n-C14:0) | cardiolipin (tetratetradecanoyl, n-C14:0) + H2O -> H+ + 1,2-ditetradecanoyl-sn-glycerol 3-phosphate + Phosphatidylglycerol (ditetradecanoyl, n-C14:0) | periplasm | - | - | -
Phospholipase A2 (phosphatidate, n-C14:0) (periplasm) | H2O + 1,2-ditetradecanoyl-sn-glycerol 3-phosphate -> 1-tetradecanoyl-sn-glycerol 3-phosphate + H+ + tetradecanoate (n-C14:0) | periplasm | 3.1.1.4 | - | -
Lysophospholipase L1 (2-acylglycerophosphotidate, n-C14:0) (periplasm) | 1-tetradecanoyl-sn-glycerol 3-phosphate + H2O -> Glycerol 3-phosphate + H+ + tetradecanoate (n-C14:0) | periplasm | 3.1.1.5 | - | -
Phospholipase A1 (phosphatidate, n-C14:0) (periplasm) | H2O + 1,2-ditetradecanoyl-sn-glycerol 3-phosphate -> 2-tetradecanoyl-sn-glycerol 3-phosphate + tetradecanoate (n-C14:0) | periplasm | 3.1.1.32 | - | -
Phosphatidate phosphatase (periplasmic, n-C14:0) | H2O + 1,2-ditetradecanoyl-sn-glycerol 3-phosphate -> 1,2-Diacyl-sn-glycerol (ditetradecanoyl, n-C14:0) + Phosphate | periplasm | - | - | -
Phospholipase A2 (phosphatidylglycerol, n-C14:0) (periplasm) | H2O + Phosphatidylglycerol (ditetradecanoyl, n-C14:0) -> 1-Acyl-sn-glycero-3-phosphoglycerol (n-C14:0) + H+ + tetradecanoate (n-C14:0) | periplasm | - | - | -
Lysophospholipase L1 (2-acylglycerophosphoglycerol, n-C14:0) (periplasm) | 1-Acyl-sn-glycero-3-phosphoglycerol (n-C14:0) + H2O -> Glycerophosphoglycerol + H+ + tetradecanoate (n-C14:0) | periplasm | - | - | -
Phospholipase A1 (phosphatidylglycerol, n-C14:0) (periplasm) | H2O + Phosphatidylglycerol (ditetradecanoyl, n-C14:0) -> 2-Acyl-sn-glycero-3-phosphoglycerol (n-C14:0) + H+ + tetradecanoate (n-C14:0) | periplasm | - | - | -
cardiolipin synthase (periplasmic, n-C18:1) | 2 Phosphatidylglycerol (dioctadec-11-enoyl, n-C18:1) <-> cardiolipin (tetraoctadec-11-enoyl, n-C18:1) + Glycerol | periplasm | - | - | -
cardiolipin hydrolase (periplasm, n-C18:1) | cardiolipin (tetraoctadec-11-enoyl, n-C18:1) + H2O -> H+ + 1,2-dioctadec-11-enoyl-sn-glycerol 3-phosphate + Phosphatidylglycerol (dioctadec-11-enoyl, n-C18:1) | periplasm | - | - | -
Phospholipase A1 (phosphatidate, n-C18:1) (periplasm) | H2O + 1,2-dioctadec-11-enoyl-sn-glycerol 3-phosphate -> 2-octadec-11-enoyl-sn-glycerol 3-phosphate + octadecenoate (n-C18:1) | periplasm | - | - | -
Phosphatidate phosphatase (periplasmic, n-C18:1) | H2O + 1,2-dioctadec-11-enoyl-sn-glycerol 3-phosphate -> 1,2-Diacyl-sn-glycerol (dioctadec-11-enoyl, n-C18:1) + Phosphate | periplasm | - | - | -
Phospholipase A2 (phosphatidate, n-C18:1) (periplasm) | H2O + 1,2-dioctadec-11-enoyl-sn-glycerol 3-phosphate -> 1-octadec-11-enoyl-sn-glycerol 3-phosphate + H+ + octadecenoate (n-C18:1) | periplasm | - | - | -
Lysophospholipase L1 (2-acylglycerophosphotidate, n-C18:1) (periplasm) | 1-octadec-11-enoyl-sn-glycerol 3-phosphate + H2O -> Glycerol 3-phosphate + H+ + octadecenoate (n-C18:1) | periplasm | - | - | -
Phospholipase A2 (phosphatidylglycerol, n-C18:1) (periplasm) | H2O + Phosphatidylglycerol (dioctadec-11-enoyl, n-C18:1) -> 1-Acyl-sn-glycero-3-phosphoglycerol (n-C18:1) + H+ + octadecenoate (n-C18:1) | periplasm | - | - | -
Lysophospholipase L1 (2-acylglycerophosphoglycerol, n-C18:1) (periplasm) | 1-Acyl-sn-glycero-3-phosphoglycerol (n-C18:1) + H2O -> Glycerophosphoglycerol + H+ + octadecenoate (n-C18:1) | periplasm | - | - | -
Phospholipase A1 (phosphatidylglycerol, n-C18:1) (periplasm) | H2O + Phosphatidylglycerol (dioctadec-11-enoyl, n-C18:1) -> 2-Acyl-sn-glycero-3-phosphoglycerol (n-C18:1) + H+ + octadecenoate (n-C18:1) | periplasm | - | - | -
Phospholipase A1 (phosphatidylglycerol, n-C16:1) (periplasm) | H2O + Phosphatidylglycerol (dihexadec-9-enoyl, n-C16:1) -> 2-Acyl-sn-glycero-3-phosphoglycerol (n-C16:1) + H+ + Hexadecenoate (n-C16:1) | periplasm | - | - | -
Phospholipase A2 (phosphatidylethanolamine, n-C18:1) (periplasm) | H2O + phosphatidylethanolamine (dioctadec-11-enoyl, n-C18:1) -> 1-Acyl-sn-glycero-3-phosphoethanolamine (n-C18:1) + H+ + octadecenoate (n-C18:1) | periplasm | - | - | -
Lysophospholipase L1 (2-acylglycerophosphoethanolamine, n-C18:1) (periplasm) | 1-Acyl-sn-glycero-3-phosphoethanolamine (n-C18:1) + H2O -> sn-Glycero-3-phosphoethanolamine + H+ + octadecenoate (n-C18:1) | periplasm | - | - | -
Glycerophosphodiester phosphodiesterase (Glycerophosphoinositol) | sn-Glycero-3-phospho-1-inositol + H2O -> Glycerol 3-phosphate + H+ + myo-Inositol | cytosol | 3.1.4.44 | - | -
Glycerophosphodiester phosphodiesterase (Glycerophosphoserine) | Glycerophosphoserine + H2O -> Glycerol 3-phosphate + H+ + L-Serine | cytosol | 3.1.4.46 | - | -
Glycerophosphodiester phosphodiesterase (Glycerophosphocholine) | sn-Glycero-3-phosphocholine + H2O -> Choline + Glycerol 3-phosphate + H+ | cytosol | 3.1.4.2, 3.1.4.46 | - | -
Lysophospholipase L2 (2-acylglycerophosphoglycerol, n-C12:0) | 2-Acyl-sn-glycero-3-phosphoglycerol (n-C12:0) + H2O -> Dodecanoate (n-C12:0) + Glycerophosphoglycerol + H+ | cytosol | - | - | -
Phospholipase A2 (phosphatidylethanolamine, n-C16:0) (periplasm) | H2O + phosphatidylethanolamine (dihexadecanoyl, n-C16:0) -> 1-Acyl-sn-glycero-3-phosphoethanolamine (n-C16:0) + H+ + Hexadecanoate (n-C16:0) | periplasm | - | - | -
Lysophospholipase L1 (2-acylglycerophosphoethanolamine, n-C16:0) (periplasm) | 1-Acyl-sn-glycero-3-phosphoethanolamine (n-C16:0) + H2O -> sn-Glycero-3-phosphoethanolamine + H+ + Hexadecanoate (n-C16:0) | periplasm | - | - | -
Lysophospholipase L2 (2-acylglycerophosphotidate, n-C12:0) | 2-dodecanoyl-sn-glycerol 3-phosphate + H2O -> Dodecanoate (n-C12:0) + Glycerol 3-phosphate + 2 H+ | cytosol | 3.1.1.5 | - | -
Phospholipase A1 (phosphatidylethanolamine, n-C18:1) (periplasm) | H2O + phosphatidylethanolamine (dioctadec-11-enoyl, n-C18:1) -> 2-Acyl-sn-glycero-3-phosphoethanolamine (n-C18:1) + H+ + octadecenoate (n-C18:1) | periplasm | - | - | -
Lysophospholipase L2 (2-acylglycerophosphoglycerol, n-C16:1) | 2-Acyl-sn-glycero-3-phosphoglycerol (n-C16:1) + H2O -> Glycerophosphoglycerol + H+ + Hexadecenoate (n-C16:1) | cytosol | - | - | -
_2-acyl-glycerophospho-ethanolamine acyltransferase (n-C16:1) | 2-Acyl-sn-glycero-3-phosphoethanolamine (n-C16:1) + ATP + Hexadecenoate (n-C16:1) -> AMP + phosphatidylethanolamine (dihexadec-9enoyl, n-C16:1) + Diphosphate | cytosol | - | - | -
_2-acyl-glycerophospho-glycerol acyltransferase (n-C16:1) | 2-Acyl-sn-glycero-3-phosphoglycerol (n-C16:1) + ATP + Hexadecenoate (n-C16:1) -> AMP + Phosphatidylglycerol (dihexadec-9-enoyl, n-C16:1) + Diphosphate | cytosol | - | - | -
Phospholipase A1 (phosphatidylethanolamine, n-C16:1) (periplasm) | H2O + phosphatidylethanolamine (dihexadec-9enoyl, n-C16:1) -> 2-Acyl-sn-glycero-3-phosphoethanolamine (n-C16:1) + H+ + Hexadecenoate (n-C16:1) | periplasm | - | - | -
Phospholipase A2 (phosphatidylethanolamine, n-C14:0) (periplasm) | H2O + phosphatidylethanolamine (ditetradecanoyl, n-C14:0) -> 1-Acyl-sn-glycero-3-phosphoethanolamine (n-C14:0) + H+ + tetradecanoate (n-C14:0) | periplasm | - | - | -
Lysophospholipase L1 (2-acylglycerophosphoethanolamine, n-C14:0) (periplasm) | 1-Acyl-sn-glycero-3-phosphoethanolamine (n-C14:0) + H2O -> sn-Glycero-3-phosphoethanolamine + H+ + tetradecanoate (n-C14:0) | periplasm | - | - | -
Phospholipase A1 (phosphatidylethanolamine, n-C12:0) (periplasm) | H2O + phosphatidylethanolamine (didodecanoyl, n-C12:0) -> 2-Acyl-sn-glycero-3-phosphoethanolamine (n-C12:0) + Dodecanoate (n-C12:0) + H+ | periplasm | - | - | -
Phospholipase A2 (phosphatidylethanolamine, n-C16:1) (periplasm) | H2O + phosphatidylethanolamine (dihexadec-9enoyl, n-C16:1) -> 1-Acyl-sn-glycero-3-phosphoethanolamine (n-C16:1) + H+ + Hexadecenoate (n-C16:1) | periplasm | - | - | -
Lysophospholipase L1 (2-acylglycerophosphoethanolamine, n-C16:1) (periplasm) | 1-Acyl-sn-glycero-3-phosphoethanolamine (n-C16:1) + H2O -> sn-Glycero-3-phosphoethanolamine + H+ + Hexadecenoate (n-C16:1) | periplasm | - | - | -
Lysophospholipase L2 (2-acylglycerophosphoethanolamine, n-C18:1) | 2-Acyl-sn-glycero-3-phosphoethanolamine (n-C18:1) + H2O -> sn-Glycero-3-phosphoethanolamine + H+ + octadecenoate (n-C18:1) | cytosol | - | - | -
_2-acyl-glycerophospho-ethanolamine acyltransferase (n-C18:1) | 2-Acyl-sn-glycero-3-phosphoethanolamine (n-C18:1) + ATP + octadecenoate (n-C18:1) -> AMP + phosphatidylethanolamine (dioctadec-11-enoyl, n-C18:1) + Diphosphate | cytosol | - | - | -
_2-acyl-glycerophospho-glycerol acyltransferase (n-C18:1) | 2-Acyl-sn-glycero-3-phosphoglycerol (n-C18:1) + ATP + octadecenoate (n-C18:1) -> AMP + Phosphatidylglycerol (dioctadec-11-enoyl, n-C18:1) + Diphosphate | cytosol | - | - | -
Lysophospholipase L2 (2-acylglycerophosphoethanolamine, n-C18:0) | 2-Acyl-sn-glycero-3-phosphoethanolamine (n-C18:0) + H2O -> sn-Glycero-3-phosphoethanolamine + H+ + octadecanoate (n-C18:0) | cytosol | 3.1.1.5 | - | -
_2-acyl-glycerophospho-ethanolamine acyltransferase (n-C18:0) | 2-Acyl-sn-glycero-3-phosphoethanolamine (n-C18:0) + ATP + octadecanoate (n-C18:0) -> AMP + phosphatidylethanolamine (dioctadecanoyl, n-C18:0) + Diphosphate | cytosol | 2.3.1.40 | - | -
_2-acyl-glycerophospho-glycerol acyltransferase (n-C18:0) | 2-Acyl-sn-glycero-3-phosphoglycerol (n-C18:0) + ATP + octadecanoate (n-C18:0) -> AMP + Phosphatidylglycerol (dioctadecanoyl, n-C18:0) + Diphosphate | cytosol | - | - | -
Phospholipase A1 (phosphatidylethanolamine, n-C16:0) (periplasm) | H2O + phosphatidylethanolamine (dihexadecanoyl, n-C16:0) -> 2-Acyl-sn-glycero-3-phosphoethanolamine (n-C16:0) + H+ + Hexadecanoate (n-C16:0) | periplasm | 3.1.1.32 | - | -
phosphatidylglycerol phosphate phosphatase (periplasm, n-C14:1) | H2O + Phosphatidylglycerophosphate (ditetradec-7-enoyl, n-C14:1) -> Phosphatidylglycerol (ditetradec-7-enoyl, n-C14:1) + Phosphate | periplasm | - | - | -
Phospholipase A1 (phosphatidylethanolamine, n-C14:1) (periplasm) | H2O + phosphatidylethanolamine (ditetradec-7-enoyl, n-C14:1) -> 2-Acyl-sn-glycero-3-phosphoethanolamine (n-C14:1) + H+ + tetradecenoate (n-C14:1) | periplasm | - | - | -
Lysophospholipase L2 (2-acylglycerophosphoglycerol, n-C18:0) | 2-Acyl-sn-glycero-3-phosphoglycerol (n-C18:0) + H2O -> Glycerophosphoglycerol + H+ + octadecanoate (n-C18:0) | cytosol | - | - | -
Phospholipase A1 (phosphatidylethanolamine, n-C14:0) (periplasm) | H2O + phosphatidylethanolamine (ditetradecanoyl, n-C14:0) -> 2-Acyl-sn-glycero-3-phosphoethanolamine (n-C14:0) + H+ + tetradecanoate (n-C14:0) | periplasm | - | - | -
Lysophospholipase L2 (2-acylglycerophosphoethanolamine, n-C14:1) | 2-Acyl-sn-glycero-3-phosphoethanolamine (n-C14:1) + H2O -> sn-Glycero-3-phosphoethanolamine + H+ + tetradecenoate (n-C14:1) | cytosol | - | - | -
Lysophospholipase L2 (2-acylglycerophosphotidate, n-C18:1) | 2-octadec-11-enoyl-sn-glycerol 3-phosphate + H2O -> Glycerol 3-phosphate + 2 H+ + octadecenoate (n-C18:1) | cytosol | - | - | -
Lysophospholipase L2 (2-acylglycerophosphotidate, n-C18:0) | 2-octadecanoyl-sn-glycerol 3-phosphate + H2O -> Glycerol 3-phosphate + 2 H+ + octadecanoate (n-C18:0) | cytosol | 3.1.1.5 | - | -
Phospholipase A2 (phosphatidylethanolamine, n-C14:1) (periplasm) | H2O + phosphatidylethanolamine (ditetradec-7-enoyl, n-C14:1) -> 1-Acyl-sn-glycero-3-phosphoethanolamine (n-C14:1) + H+ + tetradecenoate (n-C14:1) | periplasm | - | - | -
Lysophospholipase L1 (2-acylglycerophosphoethanolamine, n-C14:1) (periplasm) | 1-Acyl-sn-glycero-3-phosphoethanolamine (n-C14:1) + H2O -> sn-Glycero-3-phosphoethanolamine + H+ + tetradecenoate (n-C14:1) | periplasm | - | - | -
Lysophospholipase L2 (2-acylglycerophosphoglycerol, n-C16:0) | 2-Acyl-sn-glycero-3-phosphoglycerol (n-C16:0) + H2O -> Glycerophosphoglycerol + H+ + Hexadecanoate (n-C16:0) | cytosol | - | - | -
_2-acyl-glycerophospho-ethanolamine acyltransferase (n-C16:0) | 2-Acyl-sn-glycero-3-phosphoethanolamine (n-C16:0) + ATP + Hexadecanoate (n-C16:0) -> AMP + phosphatidylethanolamine (dihexadecanoyl, n-C16:0) + Diphosphate | cytosol | 2.3.1.40 | - | -
_2-acyl-glycerophospho-glycerol acyltransferase (n-C16:0) | 2-Acyl-sn-glycero-3-phosphoglycerol (n-C16:0) + ATP + Hexadecanoate (n-C16:0) -> AMP + Phosphatidylglycerol (dihexadecanoyl, n-C16:0) + Diphosphate | cytosol | - | - | -
Phospholipase A1 (phosphatidylethanolamine, n-C18:0) (periplasm) | H2O + phosphatidylethanolamine (dioctadecanoyl, n-C18:0) -> 2-Acyl-sn-glycero-3-phosphoethanolamine (n-C18:0) + H+ + octadecanoate (n-C18:0) | periplasm | 3.1.1.32 | - | -
phosphatidylglycerol phosphate phosphatase (periplasm, n-C18:0) | H2O + Phosphatidylglycerophosphate (dioctadecanoyl, n-C18:0) -> Phosphatidylglycerol (dioctadecanoyl, n-C18:0) + Phosphate | periplasm | 3.1.3.27 | - | -
Glycerophosphodiester phosphodiesterase (Glycerophosphoinositol) | sn-Glycero-3-phospho-1-inositol + H2O -> Glycerol 3-phosphate + H+ + myo-Inositol | periplasm | 3.1.4.44 | - | -
Glycerophosphodiester phosphodiesterase (Glycerophosphocholine) | sn-Glycero-3-phosphocholine + H2O -> Choline + Glycerol 3-phosphate + H+ | periplasm | 3.1.4.2, 3.1.4.46 | - | -
phosphatidylglycerol phosphate phosphatase (periplasm, n-C18:1) | H2O + Phosphatidylglycerophosphate (dioctadec-11-enoyl, n-C18:1) -> Phosphatidylglycerol (dioctadec-11-enoyl, n-C18:1) + Phosphate | periplasm | 3.1.3.27 | - | -
aldose reductase (acetol) | Acetol + H+ + NADH -> (R)-Propane-1,2-diol + NAD+ | cytosol | - | - | -
Lysophospholipase L2 (2-acylglycerophosphotidate, n-C14:0) | 2-tetradecanoyl-sn-glycerol 3-phosphate + H2O -> Glycerol 3-phosphate + 2 H+ + tetradecanoate (n-C14:0) | cytosol | 3.1.1.5 | - | -
Phospholipase A2 (phosphatidylethanolamine, n-C18:0) (periplasm) | H2O + phosphatidylethanolamine (dioctadecanoyl, n-C18:0) -> 1-Acyl-sn-glycero-3-phosphoethanolamine (n-C18:0) + H+ + octadecanoate (n-C18:0) | periplasm | - | - | -
Lysophospholipase L1 (2-acylglycerophosphoethanolamine, n-C18:0) (periplasm) | 1-Acyl-sn-glycero-3-phosphoethanolamine (n-C18:0) + H2O -> sn-Glycero-3-phosphoethanolamine + H+ + octadecanoate (n-C18:0) | periplasm | - | - | -
phosphatidylglycerol phosphate phosphatase (periplasm, n-C14:0) | H2O + Phosphatidylglycerophosphate (didodecanoyl, n-C12:0) -> Phosphatidylglycerol (didodecanoyl, n-C12:0) + Phosphate | periplasm | 3.1.3.27 | - | -
Lysophospholipase L2 (2-acylglycerophosphoethanolamine, n-C16:1) | 2-Acyl-sn-glycero-3-phosphoethanolamine (n-C16:1) + H2O -> sn-Glycero-3-phosphoethanolamine + H+ + Hexadecenoate (n-C16:1) | cytosol | - | - | -
Lysophospholipase L2 (2-acylglycerophosphotidate, n-C16:1) | 2-hexadec-9-enoyl-sn-glycerol 3-phosphate + H2O -> Glycerol 3-phosphate + 2 H+ + Hexadecenoate (n-C16:1) | cytosol | - | - | -
Lysophospholipase L2 (2-acylglycerophosphotidate, n-C16:0) | 2-hexadecanoyl-sn-glycerol 3-phosphate + H2O -> Glycerol 3-phosphate + 2 H+ + Hexadecanoate (n-C16:0) | cytosol | 3.1.1.5 | - | -
Lysophospholipase L2 (2-acylglycerophosphoethanolamine, n-C16:0) | 2-Acyl-sn-glycero-3-phosphoethanolamine (n-C16:0) + H2O -> sn-Glycero-3-phosphoethanolamine + H+ + Hexadecanoate (n-C16:0) | cytosol | 3.1.1.5 | - | -
phosphatidylglycerol phosphate phosphatase (periplasm, n-C14:0) | H2O + Phosphatidylglycerophosphate (ditetradecanoyl, n-C14:0) -> Phosphatidylglycerol (ditetradecanoyl, n-C14:0) + Phosphate | periplasm | - | - | -
Lysophospholipase L2 (2-acylglycerophosphoglycerol, n-C18:1) | 2-Acyl-sn-glycero-3-phosphoglycerol (n-C18:1) + H2O -> Glycerophosphoglycerol + H+ + octadecenoate (n-C18:1) | cytosol | - | - | -
phosphatidylglycerol phosphate phosphatase (periplasm, n-C16:0) | H2O + Phosphatidylglycerophosphate (dihexadecanoyl, n-C16:0) -> Phosphatidylglycerol (dihexadecanoyl, n-C16:0) + Phosphate | periplasm | 3.1.3.27 | - | -
Lysophospholipase L2 (2-acylglycerophosphoglycerol, n-C14:0) | 2-Acyl-sn-glycero-3-phosphoglycerol (n-C14:0) + H2O -> Glycerophosphoglycerol + H+ + tetradecanoate (n-C14:0) | cytosol | - | - | -

Subsystem: Glycerophospholipid metabolism